cytokinin biosynthesis in an organism or community that the file does not name
Subsystem of Model Exported from COBRA Toolbox (emilpaulitz/PCM), a genome-scale metabolic model of an organism or community that the file does not name. It holds 6 reactions and 1 gene.

- Adenosine 5-monophosphate + 2 H+, proton + Dimethylallyl_diphosphate => Diphosphate, Pyrophosphate + N6-Prenyladenosine 5'-phosphate in the chloroplast. 2-isopentenyl-diphosphate:AMP delta2-isopentenyltransferase (EC 2.5.1.27), no gene assigned.
- O2, oxygen + H+, proton + [Reduced NADPH---hemoprotein reductase] + N6-Prenyladenosine 5'-phosphate <=> H2O, water + [Oxidized NADPH---hemoprotein reductase] + trans-Zeatin riboside monophosphate in the chloroplast. isopentenyladenosine-5'-monophosphate,NADPH---hemoprotein reductase:oxygen oxidoreductase (trans-zeatin-riboside-monophosphate-forming) (EC 1.14.13.-), no gene assigned.
- H2O, water + trans-Zeatin riboside monophosphate <=> Orthophosphate + 2 H+, proton + trans-Zeatin riboside in the chloroplast. trans-Zeatin riboside monophosphate dephosphorylation, no gene assigned.
- Adenosine 5-diphosphate + 3 H+, proton + Dimethylallyl_diphosphate => Diphosphate, Pyrophosphate + N6-Prenyladenosine 5'-diphosphate in the chloroplast. dimethylallyl-diphosphate:ADP dimethylallyltransferase (EC 2.5.1.112), encoded by ATTaz_0_1G32780.
- Adenosine 5-triphosphate + 4 H+, proton + Dimethylallyl_diphosphate => Diphosphate, Pyrophosphate + N6-Prenyladenosine 5'-triphosphate in the chloroplast. dimethylallyl-diphosphate:ATP dimethylallyltransferase (EC 2.5.1.112), encoded by ATTaz_0_1G32780.
- trans-Zeatin riboside [chloroplast] => trans-Zeatin riboside [cytosol]. trans-zeatin riboside transporter, precursor for zeatin/cytokininin production, no gene assigned.